Methylglyoxal Metabolism in Brevibacterium casei S18
Subsystem of EMBL GEMs Brevibacterium casei S18, a genome-scale metabolic model of Brevibacterium casei S18. It holds 6 reactions and 6 genes.
The model file names no subsystems; reactions are grouped by the subsystem or pathway that their identifiers have in BiGG, VMH, KEGG or MetaCyc, so a group may be only a fragment of its pathway.

1. Hydroxyacylglutathione hydrolase (GLYOX), EC 3.1.2.6
   H2O + (R)-S-Lactoylglutathione -> Reduced glutathione + H+ + D-Lactate  (cytosol)
   Genes: WP_009376487.1

2. Methylglyoxal synthase (MGSA), EC 4.2.3.3
   Dihydroxyacetone phosphate -> Methylglyoxal + Phosphate  (cytosol)
   Genes: I6G93_RS10690 (can also be spontaneous)

3. Aldose reductase (methylglyoxal) (ALR2), EC 1.1.1.-
   H+ + Methylglyoxal + NADPH -> Acetol + NADP+  (cytosol)
   Genes: WP_009380104.1 or WP_009380997.1 or WP_040342099.1

4. D-Lactaldehyde:NAD+ 1-oxidoreductase (LALDO2x), EC 1.1.1.79
   H+ + Methylglyoxal + NADH -> D-Lactaldehyde + NAD+  (cytosol)
   Genes: WP_009374936.1

5. Lacaldehyde reductase (R-propane-1,2-diol forming) (LCARR), EC 1.1.1.77
   H+ + D-Lactaldehyde + NADH <-> (R)-Propane-1,2-diol + NAD+  (cytosol)

6. L-Lactaldehyde:NADP+ 1-oxidoreductase (LALDO3), EC 1.2.1.49
   H+ + Methylglyoxal + NADPH -> L-Lactaldehyde + NADP+  (cytosol)